Cardiolipin Biosynthesis CL(i-12:0/i-24:0/i-24:0/18:2(9Z,11Z)) (SMP0054920, PW055828)

Organism: Homo sapiens
Category: Disease

Steps:
1. NADH + Dihydroxyacetone phosphate + Hydrogen Ion => NAD + Glycerol 3-phosphate; catalyst: Glycerol-3-phosphate dehydrogenase [NAD(+)], cytoplasmic (GPD1)
2. Isododecanoyl-CoA + Glycerol 3-phosphate => Coenzyme A + LPA(i-12:0/0:0); catalyst: Glycerol-3-phosphate acyltransferase 1, mitochondrial (GPAM)
3. LPA(i-12:0/0:0) + Isotetracosanoyl-CoA => Coenzyme A + PA(i-12:0/i-24:0); catalyst: 1-acyl-sn-glycerol-3-phosphate acyltransferase epsilon (AGPAT5)
4. PA(i-12:0/i-24:0) + Cytidine triphosphate => CDP-DG(i-12:0/i-24:0) + Pyrophosphate; catalyst: Phosphatidate cytidylyltransferase 2 (CDS2); EC 2.7.7.41
5. CDP-DG(i-12:0/i-24:0) + Glycerol 3-phosphate => Cytidine monophosphate + PGP(i-12:0/i-24:0); catalyst: CDP-diacylglycerol--glycerol-3-phosphate 3-phosphatidyltransferase, mitochondrial (PGS1); EC 2.7.8.5
6. Water + PGP(i-12:0/i-24:0) => PG(i-12:0/i-24:0) + Phosphate; catalyst: Phosphatidylglycerophosphatase and protein-tyrosine phosphatase 1 (PTPMT1)
7. PG(i-12:0/i-24:0) + CDP-DG(i-24:0/18:2(9Z,11Z)) => CL(i-12:0/i-24:0/i-24:0/18:2(9Z,11Z)) + Cytidine monophosphate; catalyst: Cardiolipin synthase (CRLS1)

Linked pathways:
Glycolysis via Dihydroxyacetone phosphate

Proteins:
Phosphatidate cytidylyltransferase 2 (CDS2, O95674); Cardiolipin synthase (CRLS1, Q9UJA2); CDP-diacylglycerol--glycerol-3-phosphate 3-phosphatidyltransferase, mitochondrial (PGS1, Q32NB8); Glycerol-3-phosphate acyltransferase 1, mitochondrial (GPAM, Q9HCL2); Glycerol-3-phosphate dehydrogenase [NAD(+)], cytoplasmic (GPD1, P21695); Phosphatidylglycerophosphatase and protein-tyrosine phosphatase 1 (PTPMT1, Q8WUK0); 1-acyl-sn-glycerol-3-phosphate acyltransferase epsilon (AGPAT5, Q9NUQ2)

Metabolites:
CDP-DG(i-12:0/i-24:0); CDP-DG(i-24:0/18:2(9Z,11Z)); CL(i-12:0/i-24:0/i-24:0/18:2(9Z,11Z)); Coenzyme A; Cytidine monophosphate; Cytidine triphosphate; Dihydroxyacetone phosphate; Glycerol 3-phosphate; Hydrogen Ion; Isododecanoyl-CoA; Isotetracosanoyl-CoA; LPA(i-12:0/0:0); NAD; NADH; PA(i-12:0/i-24:0); PG(i-12:0/i-24:0); PGP(i-12:0/i-24:0); Phosphate; Pyrophosphate; Water

Summary:
Cardiolipin (CL) is an important component of the inner mitochondrial membrane where it constitutes about 20% of the total lipid composition. It is essential for the optimal function of numerous enzymes that are involved in mitochondrial energy metabolism. (Wikipedia) Cardiolipin biosynthesis occurs mainly in the mitochondria, but there also exists an alternative synthesis route for CDP-diacylglycerol that takes place in the endoplasmic reticulum. This second route may supplement this pathway. All membrane-localized enzymes are coloured dark green in the image. First, dihydroxyacetone phosphate (or glycerone phosphate) from glycolysis is used by the cytosolic enzyme glycerol-3-phosphate dehydrogenase [NAD(+)] to synthesize sn-glycerol 3-phosphate. Second, the mitochondrial outer membrane enzyme glycerol-3-phosphate acyltransferase esterifies an acyl-group to the sn-1 position of sn-glycerol 3-phosphate to form 1-acyl-sn-glycerol 3-phosphate (lysophosphatidic acid or LPA). Third, the enzyme 1-acyl-sn-glycerol-3-phosphate acyltransferase converts LPA into phosphatidic acid (PA or 1,2-diacyl-sn-glycerol 3-phosphate) by esterifying an acyl-group to the sn-2 position of the glycerol backbone. PA is then transferred to the inner mitochondrial membrane to continue cardiolipin synthesis. Fourth, magnesium-dependent phosphatidate cytidylyltransferase catalyzes the conversion of PA into CDP-diacylglycerol. Fifth, CDP-diacylglycerol--glycerol-3-phosphate 3-phosphatidyltransferase synthesizes phosphatidylglycerophosphate (PGP). Sixth, phosphatidylglycerophosphatase and protein-tyrosine phosphatase dephosphorylates PGP to form phosphatidylglycerol (PG). Last, cardiolipin synthase catalyzes the synthesis of cardiolipin by transferring a phosphatidyl group from a second CDP-diacylglycerol to PG. It requires a divalent metal cation cofactor. Newly synthesized cardiolipins undergo remodeling, a process carried out by the enzyme tafazzin. A mutated tafazzin gene disrupts this post-synthetic remodeling and causes Barth syndrome (BTHS), an X-linked human disease (PMID: 16973164). BTHS patients seem to lack acyl specificity and consequently, many potential cardiolipin species can exist (PMID: 16226238).

References:
PMID 16678169, PMID 21173190, PMID 22409430, PMID 18238778, PMID 16460752, PMID 24549054, PMID 7772607, PMID 14702039, PMID 17974005